tetradecanoate biosynthesis (mitochondria) in Isoalcanivorax pacificus
Subsystem of Alcanivorax-pacificus (paromita98/RECONSTRUCTION-OF-GENOME-SCALE-METABOLIC-MODEL), a genome-scale metabolic model of Isoalcanivorax pacificus. It holds 54 reactions and 11 genes.

1. (3R)-3-Hydroxybutanoyl-[acyl-carrier-protein] hydro-lyase, EC 4.2.1.59, 4.2.1.58, 4.2.1.60, 4.2.1.61
   (R)-3-Hydroxybutanoyl-[acyl-carrier protein] → H2O + But-2-enoyl-[acyl-carrier protein]  (cytosol)
   Genes: NZ_CP004387_1_2736362_2735931 or NZ_CP004387_1_2795094_2795603

2. 3-hydroxyacyl-[acyl-carrier-protein] dehydratase (n-C4:0), EC 4.2.1.59, 4.2.1.58, 4.2.1.60, 4.2.1.61
   (R)-3-Hydroxyacyl-[acyl-carrier protein] ⇌ H2O + But-2-enoyl-[acyl-carrier protein]  (cytosol)
   Genes: NZ_CP004387_1_2736362_2735931 or NZ_CP004387_1_2795094_2795603

3. (3R)-3-Hydroxybutanoyl-[acyl-carrier-protein] hydro-lyase, EC 2.3.1.86
   D-3-Hydroxyhexanoyl-[acp] ⇌ H2O + (2E)-Hexenoyl-[acp]  (cytosol)
   Genes: NZ_CP004387_1_1498145_1499656 or NZ_CP004387_1_2578796_2577306 or NZ_CP004387_1_2736362_2735931 or NZ_CP004387_1_2795094_2795603 or NZ_CP004387_1_4140380_4138749

4. Hexanoyl-[acyl-carrier protein]:oxoacyl- and enoyl-reducing and thioester-hydrolysing), EC 2.3.1.86, 2.3.1.85
   H+ + NADPH + (2E)-Hexenoyl-[acp] → NADP + Hexanoyl-ACP  (cytosol)
   Genes: NZ_CP004387_1_1498145_1499656 or NZ_CP004387_1_2188191_2188967 or NZ_CP004387_1_2578796_2577306 or NZ_CP004387_1_4140380_4138749

5. hexanoyl-[acyl-carrier protein]:malonyl-[acyl-carrier-protein] C-acyltransferase (decarboxylating), EC 2.3.1.86
   H+ + Hexanoyl-ACP + Malonyl-acyl-carrierprotein- → CO2 + 3-oxooctanoyl-acp + ACP  (cytosol)
   Genes: NZ_CP004387_1_1498145_1499656 or NZ_CP004387_1_1880070_1881305 or NZ_CP004387_1_2578796_2577306 or NZ_CP004387_1_2795694_2796902 or NZ_CP004387_1_4140380_4138749

6. (3R)-3-Hydroxyoctanoyl-[acyl-carrier-protein]:NADP+ oxidoreductase, EC 2.3.1.86
   NADP + (R)-3-Hydroxyoctanoyl-[acyl-carrier protein] ⇌ H+ + NADPH + 3-oxooctanoyl-acp  (cytosol)
   Genes: NZ_CP004387_1_1498145_1499656 or NZ_CP004387_1_1878722_1879459 or NZ_CP004387_1_2578796_2577306 or NZ_CP004387_1_4140380_4138749

7. (3R)-3-Hydroxypalmitoyl-[acyl-carrier-protein] hydro-lyase, EC 2.3.1.86
   R-3-hydroxypalmitoyl-acyl-carrierprotein- ⇌ H2O + (2E)-Hexadecenoyl-[acp]  (cytosol)
   Genes: NZ_CP004387_1_1498145_1499656 or NZ_CP004387_1_2578796_2577306 or NZ_CP004387_1_2736362_2735931 or NZ_CP004387_1_2795094_2795603 or NZ_CP004387_1_4140380_4138749

8. trans hexadecenoyl-[acp] reductase (NADPH, B-specific), EC 1.3.1.39, 1.3.1.10
   H+ + NADPH + (2E)-Hexadecenoyl-[acp] ⇌ NADP + Palmitoyl-ACP  (cytosol)
   Genes: NZ_CP004387_1_2188191_2188967

9. 3-oxoacyl-[acyl-carrier-protein] synthase (n-C18:0), EC 2.3.1.179, 2.3.1.41
   H+ + Malonyl-acyl-carrierprotein- + Palmitoyl-ACP → CO2 + ACP + 3-Oxooctadecanoyl-[acyl-carrier protein]  (cytosol)
   Genes: NZ_CP004387_1_1880070_1881305 or NZ_CP004387_1_2795694_2796902

10. 3-oxoacyl-[acyl-carrier-protein] reductase (n-C18:0), EC 1.1.1.100
   H+ + NADPH + 3-Oxooctadecanoyl-[acyl-carrier protein] ⇌ NADP + R-3-Hydroxyoctadecanoyl-acyl-carrierprotein-  (cytosol)
   Genes: NZ_CP004387_1_1878722_1879459

11. 3-hydroxyacyl-[acyl-carrier-protein] dehydratase (n-C18:0), EC 4.2.1.59, 4.2.1.58, 4.2.1.60, 4.2.1.61
   R-3-Hydroxyoctadecanoyl-acyl-carrierprotein- → H2O + trans-octadec-2-enoyl-[acyl-carrier protein]  (cytosol)
   Genes: NZ_CP004387_1_2736362_2735931 or NZ_CP004387_1_2795094_2795603

12. (3R)-3-Hydroxybutanoyl-[acyl-carrier-protein] hydro-lyase, EC 2.3.1.86
   (R)-3-Hydroxyoctanoyl-[acyl-carrier protein] → H2O + (2E)-Octenoyl-[acp]  (cytosol)
   Genes: NZ_CP004387_1_1498145_1499656 or NZ_CP004387_1_2578796_2577306 or NZ_CP004387_1_2736362_2735931 or NZ_CP004387_1_2795094_2795603 or NZ_CP004387_1_4140380_4138749

13. Octanoyl-[acyl-carrier protein]:malonyl-CoA C-acyltransferase(decarboxylating, oxoacyl- and enoyl-reducing and thioester-hydrolysing), EC 2.3.1.86, 2.3.1.85
   H+ + NADPH + (2E)-Octenoyl-[acp] → NADP + Octanoyl-ACP  (cytosol)
   Genes: NZ_CP004387_1_1498145_1499656 or NZ_CP004387_1_2188191_2188967 or NZ_CP004387_1_2578796_2577306 or NZ_CP004387_1_4140380_4138749

14. Octanoyl-[acyl-carrier protein]:malonyl-[acyl-carrier-protein] C-acyltransferase (decarboxylating), EC 2.3.1.86
   H+ + Octanoyl-ACP + Malonyl-acyl-carrierprotein- → CO2 + 3-oxodecanoyl-acp + ACP  (cytosol)
   Genes: NZ_CP004387_1_1498145_1499656 or NZ_CP004387_1_1880070_1881305 or NZ_CP004387_1_2578796_2577306 or NZ_CP004387_1_2795694_2796902 or NZ_CP004387_1_4140380_4138749

15. (3R)-3-Hydroxydecanoyl-[acyl-carrier-protein]:NADP+ oxidoreductase, EC 2.3.1.86
   H+ + NADPH + 3-oxodecanoyl-acp → NADP + (R)-3-Hydroxydecanoyl-[acyl-carrier protein]  (cytosol)
   Genes: NZ_CP004387_1_1498145_1499656 or NZ_CP004387_1_1878722_1879459 or NZ_CP004387_1_2578796_2577306 or NZ_CP004387_1_4140380_4138749

16. (3R)-3-Hydroxybutanoyl-[acyl-carrier-protein] hydro-lyase, EC 2.3.1.86
   (R)-3-Hydroxydecanoyl-[acyl-carrier protein] ⇌ H2O + (2E)-Decenoyl-[acp]  (cytosol)
   Genes: NZ_CP004387_1_1498145_1499656 or NZ_CP004387_1_2578796_2577306 or NZ_CP004387_1_2736362_2735931 or NZ_CP004387_1_2795094_2795603 or NZ_CP004387_1_4140380_4138749

17. fatty-acyl-ACP hydrolase, EC 3.1.2.14
   H2O + Octanoyl-ACP → H+ + ACP + octanoate  (cytosol)

18. (3R)-3-Hydroxypalmitoyl-[acyl-carrier-protein] hydro-lyase, EC 2.3.1.86
   HMA ⇌ H2O + (2E)-Tetradecenoyl-[acp]  (cytosol)
   Genes: NZ_CP004387_1_1498145_1499656 or NZ_CP004387_1_2578796_2577306 or NZ_CP004387_1_2736362_2735931 or NZ_CP004387_1_2795094_2795603 or NZ_CP004387_1_4140380_4138749

19. (3R)-3-Hydroxypalmitoyl-[acyl-carrier-protein]:NADP+ oxidoreductase, EC 2.3.1.86
   NADP + R-3-hydroxypalmitoyl-acyl-carrierprotein- ⇌ H+ + NADPH + 3-oxohexadecanoyl-acp  (cytosol)
   Genes: NZ_CP004387_1_1498145_1499656 or NZ_CP004387_1_1878722_1879459 or NZ_CP004387_1_2578796_2577306 or NZ_CP004387_1_4140380_4138749

20. (3R)-3-Hydroxyhexanoyl-[acyl-carrier-protein]:NADP+ oxidoreductase, EC 2.3.1.86
   NADP + D-3-Hydroxyhexanoyl-[acp] ⇌ H+ + NADPH + 3-Oxohexanoyl-[acp]  (cytosol)
   Genes: NZ_CP004387_1_1498145_1499656 or NZ_CP004387_1_1878722_1879459 or NZ_CP004387_1_2578796_2577306 or NZ_CP004387_1_4140380_4138749

21. (3R)-3-Hydroxybutanoyl-[acyl-carrier protein]:NADP+ oxidoreductase, EC 2.3.1.86
   NADP + (R)-3-Hydroxybutanoyl-[acyl-carrier protein] ⇌ H+ + NADPH + Acetoacetyl-ACP  (cytosol)
   Genes: NZ_CP004387_1_1498145_1499656 or NZ_CP004387_1_1878722_1879459 or NZ_CP004387_1_2578796_2577306 or NZ_CP004387_1_4140380_4138749

22. (3R)-3-Hydroxydodecanoyl-[acyl-carrier-protein]:NADP+ oxidoreductase, EC 2.3.1.86
   NADP + D-3-Hydroxydodecanoyl-[acp] ⇌ H+ + NADPH + 3-oxododecanoyl-acp  (cytosol)
   Genes: NZ_CP004387_1_1498145_1499656 or NZ_CP004387_1_1878722_1879459 or NZ_CP004387_1_2578796_2577306 or NZ_CP004387_1_4140380_4138749

23. (3R)-3-Hydroxytetradecanoyl-[acyl-carrier-protein]:NADP+ oxidoreductase, EC 2.3.1.86
   NADP + HMA ⇌ H+ + NADPH + 3-oxotetradecanoyl-acp  (cytosol)
   Genes: NZ_CP004387_1_1498145_1499656 or NZ_CP004387_1_1878722_1879459 or NZ_CP004387_1_2578796_2577306 or NZ_CP004387_1_4140380_4138749

24. Tetradecanoyl-[acyl-carrier protein]:malonyl-[acyl-carrier-protein] C-acyltransferase (decarboxylating), EC 2.3.1.86
   H+ + Myristoyl-ACP + Malonyl-acyl-carrierprotein- → CO2 + 3-oxohexadecanoyl-acp + ACP  (cytosol)
   Genes: NZ_CP004387_1_1498145_1499656 or NZ_CP004387_1_1880070_1881305 or NZ_CP004387_1_2578796_2577306 or NZ_CP004387_1_2795694_2796902 or NZ_CP004387_1_4140380_4138749

25. butyryl-[acyl-carrier protein]:malonyl-[acyl-carrier-protein] C-acyltransferase (decarboxylating), EC 2.3.1.86
   H+ + Butyryl-ACP + Malonyl-acyl-carrierprotein- → CO2 + 3-Oxohexanoyl-[acp] + ACP  (cytosol)
   Genes: NZ_CP004387_1_1498145_1499656 or NZ_CP004387_1_1880070_1881305 or NZ_CP004387_1_2578796_2577306 or NZ_CP004387_1_2795694_2796902 or NZ_CP004387_1_4140380_4138749

26. Decanoyl-[acyl-carrier protein]:malonyl-[acyl-carrier-protein] C-acyltransferase (decarboxylating), EC 2.3.1.86
   H+ + Decanoyl-ACP + Malonyl-acyl-carrierprotein- → CO2 + 3-oxododecanoyl-acp + ACP  (cytosol)
   Genes: NZ_CP004387_1_1498145_1499656 or NZ_CP004387_1_1880070_1881305 or NZ_CP004387_1_2578796_2577306 or NZ_CP004387_1_2795694_2796902 or NZ_CP004387_1_4140380_4138749

27. Dodecanoyl-[acyl-carrier protein]: malonyl-CoA C-acyltransferase(decarboxylating, oxoacyl- and enoyl-reducing and thioester-hydrolysing), EC 2.3.1.86, 2.3.1.85
   H+ + NADPH + (2E)-Dodecenoyl-[acp] → NADP + Dodecanoyl-ACP  (cytosol)
   Genes: NZ_CP004387_1_1498145_1499656 or NZ_CP004387_1_2188191_2188967 or NZ_CP004387_1_2578796_2577306 or NZ_CP004387_1_4140380_4138749

28. dodecanoyl-[acyl-carrier-protein]:malonyl-[acyl-carrier-protein] C-acyltransferase (decarboxylating), EC 2.3.1.86
   H+ + Dodecanoyl-ACP + Malonyl-acyl-carrierprotein- → CO2 + 3-oxotetradecanoyl-acp + ACP  (cytosol)
   Genes: NZ_CP004387_1_1498145_1499656 or NZ_CP004387_1_1880070_1881305 or NZ_CP004387_1_2578796_2577306 or NZ_CP004387_1_2795694_2796902 or NZ_CP004387_1_4140380_4138749

29. Dodecanoyl-[acyl-carrier-protein] hydrolase, EC 3.1.2.21
   H2O + Dodecanoyl-ACP → H+ + ACP + ddca  (cytosol)
   Genes: NZ_CP004387_1_391663_389438 or NZ_CP004387_1_515830_513470

30. Acyl-[acyl-carrier protein]:NADP+ oxidoreductase (A-specific), EC 1.3.1.39, 1.3.1.10
   H+ + NADPH + trans-2,3-Dehydroacyl-[acyl-carrier protein] → NADP + Acyl-[acyl-carrier protein]  (cytosol)
   Genes: NZ_CP004387_1_2188191_2188967

31. (3R)-3-Hydroxypalmitoyl-[acyl-carrier protein] hydro-lyase, EC 4.2.1.59, 4.2.1.58, 4.2.1.60, 4.2.1.61
   R-3-hydroxypalmitoyl-acyl-carrierprotein- ⇌ H2O + 2-Hexadecenoyl-[acyl-carrier protein]  (cytosol)
   Genes: NZ_CP004387_1_2736362_2735931 or NZ_CP004387_1_2795094_2795603

32. 3-oxoacyl-[acyl-carrier-protein] synthase (n-C12:1), EC 2.3.1.179, 2.3.1.41
   H+ + Malonyl-acyl-carrierprotein- + cis-dec-3-enoyl-[acyl-carrier protein] → CO2 + ACP + 3-oxo-cis-dodec-5-enoyl-[acyl-carrier protein]  (cytosol)
   Genes: NZ_CP004387_1_1880070_1881305 or NZ_CP004387_1_2795694_2796902

33. 3-oxoacyl-[acyl-carrier-protein] reductase (n-C12:1), EC 1.1.1.100
   H+ + NADPH + 3-oxo-cis-dodec-5-enoyl-[acyl-carrier protein] ⇌ NADP + (R)-3-hydroxy-cis-dodec-5-enoyl-[acyl-carrier protein]  (cytosol)
   Genes: NZ_CP004387_1_1878722_1879459

34. 3-hydroxyacyl-[acyl-carrier-protein] dehydratase (n-C12:1), EC 4.2.1.59, 4.2.1.58, 4.2.1.60, 4.2.1.61
   (R)-3-hydroxy-cis-dodec-5-enoyl-[acyl-carrier protein] → H2O + trans-3-cis-5-dodecenoyl-[acyl-carrier protein]  (cytosol)
   Genes: NZ_CP004387_1_2736362_2735931 or NZ_CP004387_1_2795094_2795603

35. 3-oxoacyl-[acyl-carrier-protein] synthase (n-C14:1), EC 2.3.1.179, 2.3.1.41
   H+ + Malonyl-acyl-carrierprotein- + cis-dodec-5-enoyl-[acyl-carrier protein] → CO2 + ACP + 3-oxo-cis-myristol-7-eoyl-[acyl-carrier protein]  (cytosol)
   Genes: NZ_CP004387_1_1880070_1881305 or NZ_CP004387_1_2795694_2796902

36. 3-oxoacyl-[acyl-carrier-protein] reductase (n-C14:1), EC 1.1.1.100
   H+ + NADPH + 3-oxo-cis-myristol-7-eoyl-[acyl-carrier protein] ⇌ NADP + (R)-3-hydroxy-cis-myristol-7-eoyl-[acyl-carrier protein]  (cytosol)
   Genes: NZ_CP004387_1_1878722_1879459

37. 3-hydroxyacyl-[acyl-carrier-protein] dehydratase (n-C14:1), EC 4.2.1.59, 4.2.1.58, 4.2.1.60, 4.2.1.61
   (R)-3-hydroxy-cis-myristol-7-eoyl-[acyl-carrier protein] → H2O + trans-3-cis-7-myristoleoyl-[acyl-carrier protein]  (cytosol)
   Genes: NZ_CP004387_1_2736362_2735931 or NZ_CP004387_1_2795094_2795603

38. 3-oxoacyl-[acyl-carrier-protein] synthase (n-C16:1), EC 2.3.1.179, 2.3.1.41
   H+ + Malonyl-acyl-carrierprotein- + Tetradecenoyl-ACP → CO2 + ACP + 3-oxo-cis-palm-9-eoyl-[acyl-carrier protein]  (cytosol)
   Genes: NZ_CP004387_1_1880070_1881305 or NZ_CP004387_1_2795694_2796902

39. 3-oxoacyl-[acyl-carrier-protein] reductase (n-C16:1), EC 1.1.1.100
   H+ + NADPH + 3-oxo-cis-palm-9-eoyl-[acyl-carrier protein] ⇌ NADP + (R)-3-hydroxy-cis-palm-9-eoyl-[acyl-carrier protein]  (cytosol)
   Genes: NZ_CP004387_1_1878722_1879459

40. 3-hydroxyacyl-[acyl-carrier-protein] dehydratase (n-C16:1), EC 4.2.1.59, 4.2.1.58, 4.2.1.60, 4.2.1.61
   (R)-3-hydroxy-cis-palm-9-eoyl-[acyl-carrier protein] → H2O + trans-3-cis-9-palmitoleoyl-[acyl-carrier protein]  (cytosol)
   Genes: NZ_CP004387_1_2736362_2735931 or NZ_CP004387_1_2795094_2795603

41. 3-oxoacyl-[acyl-carrier-protein] synthase (n-C18:1), EC 2.3.1.179, 2.3.1.41
   H+ + Malonyl-acyl-carrierprotein- + Hexadecenoyl-ACP → CO2 + ACP + 3-oxo-cis-vacc-11-enoyl-[acyl-carrier protein]  (cytosol)
   Genes: NZ_CP004387_1_1880070_1881305 or NZ_CP004387_1_2795694_2796902

42. 3-oxoacyl-[acyl-carrier-protein] reductase (n-C18:1), EC 1.1.1.100
   H+ + NADPH + 3-oxo-cis-vacc-11-enoyl-[acyl-carrier protein] ⇌ NADP + (R)-3-hydroxy-cis-vacc-11-enoyl-[acyl-carrier protein]  (cytosol)
   Genes: NZ_CP004387_1_1878722_1879459

43. 3-hydroxyacyl-[acyl-carrier-protein] dehydratase (n-C18:1), EC 4.2.1.59, 4.2.1.58, 4.2.1.60, 4.2.1.61
   (R)-3-hydroxy-cis-vacc-11-enoyl-[acyl-carrier protein] → H2O + trans-3-cis-11-vacceoyl-[acyl-carrier protein]  (cytosol)
   Genes: NZ_CP004387_1_2736362_2735931 or NZ_CP004387_1_2795094_2795603

44. fatty-acyl-ACP hydrolase, EC 3.1.2.14
   H2O + Decanoyl-ACP → H+ + ACP + Decanoate  (cytosol)

45. fatty-acyl-ACP hydrolase, EC 3.1.2.14
   H2O + Myristoyl-ACP → H+ + ACP + Myristic acid  (cytosol)

46. fatty-acyl-ACP hydrolase, EC 3.1.2.14
   H2O + Octadecanoyl-ACP → H+ + ACP + ocdca  (cytosol)

47. b-ketoacyl synthetase (Iso-C14:0), EC 2.3.1.179, 2.3.1.41
   12 H+ + 8 NADPH + 4 Malonyl-acyl-carrierprotein- + Iso-C6:0 ACP → 4 H2O + 4 CO2 + 8 NADP + 4 ACP + Iso-C14:0 ACP  (cytosol)
   Genes: NZ_CP004387_1_1880070_1881305 or NZ_CP004387_1_2795694_2796902

48. b-ketoacyl synthetase (Iso-C15:0), EC 2.3.1.179, 2.3.1.41
   12 H+ + 8 NADPH + 4 Malonyl-acyl-carrierprotein- + Iso-C7:0 ACP → 4 H2O + 4 CO2 + 8 NADP + 4 ACP + iso-C15:0 ACP  (cytosol)
   Genes: NZ_CP004387_1_1880070_1881305 or NZ_CP004387_1_2795694_2796902

49. b-ketoacyl synthetase (C15:0), EC 2.3.1.179, 2.3.1.41
   15 H+ + 10 NADPH + 5 Malonyl-acyl-carrierprotein- + Fatty Acid (n-C5:0 ACP) → 5 H2O + 5 CO2 + 10 NADP + 5 ACP + pentadecanoyl-ACP (n-C15:0ACP)  (cytosol)
   Genes: NZ_CP004387_1_1880070_1881305 or NZ_CP004387_1_2795694_2796902

50. b-ketoacyl synthetase (Iso-C16:0), EC 2.3.1.179, 2.3.1.41
   15 H+ + 10 NADPH + 5 Malonyl-acyl-carrierprotein- + Iso-C6:0 ACP → 5 H2O + 5 CO2 + 10 NADP + 5 ACP + Iso-C16:0 ACP  (cytosol)
   Genes: NZ_CP004387_1_1880070_1881305 or NZ_CP004387_1_2795694_2796902

51. b-ketoacyl synthetase (C17:0), EC 2.3.1.179, 2.3.1.41
   18 H+ + 12 NADPH + 6 Malonyl-acyl-carrierprotein- + Fatty Acid (n-C5:0 ACP) → 6 H2O + 6 CO2 + 12 NADP + 6 ACP + heptadecanoyl-ACP (n-C17:0ACP)  (cytosol)
   Genes: NZ_CP004387_1_1880070_1881305 or NZ_CP004387_1_2795694_2796902

52. MALONYL-ACPDECARBOX-RXN, EC 2.3.1.179, 2.3.1.41
   H+ + Malonyl-acyl-carrierprotein- → CO2 + Acetyl-ACP  (cytosol)
   Genes: NZ_CP004387_1_1880070_1881305 or NZ_CP004387_1_2795694_2796902

53. Acyl-[acyl-carrier-protein]:malonyl-[acyl-carrier-protein] C-acyltransferase (decarboxylating), EC 2.3.1.86
   H+ + Malonyl-acyl-carrierprotein- + Acetyl-ACP → CO2 + Acetoacetyl-ACP + ACP  (cytosol)
   Genes: NZ_CP004387_1_1498145_1499656 or NZ_CP004387_1_1880070_1881305 or NZ_CP004387_1_2578796_2577306 or NZ_CP004387_1_2795694_2796902 or NZ_CP004387_1_4140380_4138749

54. RXN-9548, EC 3.1.2.14
   H2O + Stearoyl-[acyl-carrier protein] → H+ + ACP + ocdca  (cytosol)